# Pantothenate and CoA biosynthesis - Arthrobacter sp. PAMC 25486
KEGG pathway arm00770
Organism: Arthrobacter sp. PAMC 25486 (Prokaryotes > Bacteria > Actinomycetota > Arthrobacter)
The steps and any description are KEGG's general ones. This genome's genes are matched to them by orthology.
Class: Metabolism > Metabolism of cofactors and vitamins

Pantothenate biosynthesis, valine/L-aspartate => pantothenate (module M00119, complete in this genome)
1. L-Valine <=> 3-Methyl-2-oxobutanoic acid. L-Valine + 2-Oxoglutarate <=> 3-Methyl-2-oxobutanoic acid + L-Glutamate (R01214, EC 2.6.1.42). Catalysed by branched-chain amino acid aminotransferase: ART_1330.
2. 3-Methyl-2-oxobutanoic acid => 2-Dehydropantoate. 5,10-Methylenetetrahydrofolate + 3-Methyl-2-oxobutanoic acid + H2O <=> Tetrahydrofolate + 2-Dehydropantoate (R01226, EC 2.1.2.11). Catalysed by 3-methyl-2-oxobutanoate hydroxymethyltransferase: ART_0137.
3. 2-Dehydropantoate <=> (R)-Pantoate. (R)-Pantoate + NADP+ <=> 2-Dehydropantoate + NADPH + H+ (R02472, EC 1.1.1.169). Catalysed by 2-dehydropantoate 2-reductase: ART_3196.
4. New starting compound: L-Aspartate => beta-Alanine. L-Aspartate <=> beta-Alanine + CO2 (R00489, EC 4.1.1.11). Catalysed by aspartate 1-decarboxylase: ART_2940.
5. (R)-Pantoate + beta-Alanine => Pantothenate. ATP + (R)-Pantoate + beta-Alanine <=> AMP + Diphosphate + Pantothenate (R02473, EC 6.3.2.1). Catalysed by pantoate--beta-alanine ligase: ART_2567.

Coenzyme A biosynthesis, pantothenate => CoA (module M00120, complete in this genome)
1. Pantothenate => D-4'-Phosphopantothenate. ATP + Pantothenate <=> ADP + D-4'-Phosphopantothenate (R03018, EC 2.7.1.33). Catalysed by type I pantothenate kinase: ART_2082.
2. D-4'-Phosphopantothenate => (R)-4'-Phosphopantothenoyl-L-cysteine. CTP + D-4'-Phosphopantothenate + L-Cysteine <=> CMP + Diphosphate + (R)-4'-Phosphopantothenoyl-L-cysteine (R04231, EC 6.3.2.5). Catalysed by phosphopantothenoylcysteine decarboxylase / phosphopantothenate---cysteine ligase: ART_0947.
3. (R)-4'-Phosphopantothenoyl-L-cysteine => Pantetheine 4'-phosphate. (R)-4'-Phosphopantothenoyl-L-cysteine <=> Pantetheine 4'-phosphate + CO2 (R03269, EC 4.1.1.36). Catalysed by phosphopantothenoylcysteine decarboxylase / phosphopantothenate---cysteine ligase: ART_0947.
4. Pantetheine 4'-phosphate <=> Dephospho-CoA. ATP + Pantetheine 4'-phosphate <=> Diphosphate + Dephospho-CoA (R03035, EC 2.7.7.3). Catalysed by pantetheine-phosphate adenylyltransferase: ART_1201.
5. Dephospho-CoA => CoA. ATP + Dephospho-CoA <=> ADP + CoA (R00130, EC 2.7.1.24). Catalysed by dephospho-CoA kinase: ART_0764.

Further reactions
- 3-Aminopropanal => beta-Alanine. 3-Aminopropanal + NAD+ + H2O <=> beta-Alanine + NADH + H+ (R00904, EC 1.2.1.3). Catalysed by aldehyde dehydrogenase (NAD+): ART_1021, ART_3676.
- CoA + Apo-[acyl-carrier protein] => Acyl-carrier protein + Adenosine 3',5'-bisphosphate. CoA + Apo-[acyl-carrier protein] <=> Adenosine 3',5'-bisphosphate + Acyl-carrier protein (R01625, EC 2.7.8.7). Catalysed by holo-[acyl-carrier protein] synthase: ART_2080.
- Pyruvate => (S)-2-Acetolactate. (S)-2-Acetolactate + CO2 <=> 2 Pyruvate (R00226, EC 2.2.1.6). Catalysed by acetolactate synthase I/II/III large subunit: ART_3769, ART_1370, ART_2657, ART_3581; acetolactate synthase I/III small subunit: ART_1369.
- (S)-2-Acetolactate => (R)-2,3-Dihydroxy-3-methylbutanoate. (R)-2,3-Dihydroxy-3-methylbutanoate + NADP+ <=> (S)-2-Acetolactate + NADPH + H+ (R04439, EC 1.1.1.86). Catalysed by ketol-acid reductoisomerase: ART_1368.
- (R)-2,3-Dihydroxy-3-methylbutanoate => 3-Methyl-2-oxobutanoic acid. (R)-2,3-Dihydroxy-3-methylbutanoate <=> 3-Methyl-2-oxobutanoic acid + H2O (R04441, EC 4.2.1.9). Catalysed by dihydroxy-acid dehydratase: ART_2397, ART_1371.
- 3-Ureidopropionate => beta-Alanine. 3-Ureidopropionate + H2O <=> beta-Alanine + CO2 + Ammonia (R00905, EC 3.5.1.6). Catalysed by beta-ureidopropionase / N-carbamoyl-L-amino-acid hydrolase: ART_2655.
- Pantetheine => Pantetheine 4'-phosphate. ATP + Pantetheine <=> ADP + Pantetheine 4'-phosphate (R02971, EC 2.7.1.33). Catalysed by type I pantothenate kinase: ART_2082.
- N-((R)-Pantothenoyl)-L-cysteine => (R)-4'-Phosphopantothenoyl-L-cysteine. ATP + N-((R)-Pantothenoyl)-L-cysteine <=> ADP + (R)-4'-Phosphopantothenoyl-L-cysteine (R04391, EC 2.7.1.33). Catalysed by type I pantothenate kinase: ART_2082.

Modules complete in this genome
- Valine/isoleucine biosynthesis, pyruvate => valine / 2-oxobutanoate => isoleucine (M00019)
- Pantothenate biosynthesis, valine/L-aspartate => pantothenate (M00119)
- Coenzyme A biosynthesis, pantothenate => CoA (M00120)
